. (ModelSEED/MicrobiomeNotebooks), a genome-scale metabolic model of Bacteroides caccae ATCC 43185: subsystems with one or two reactions
The model file names no subsystems; reactions are grouped by the subsystem or pathway that their identifiers have in BiGG, VMH, KEGG or MetaCyc, so a group may be only a fragment of its pathway.

methylglyoxal degradation VI
- NAD + (R)-1,2-Propanediol ⇌ NADH + H+ + D-Lactaldehyde in the cytosol. (R)-Propane-1,2-diol:NAD+ oxidoreductase (EC 1.1.1.77), encoded by BGJBIG_05795.

superpathway of (Kdo)2-lipid A biosynthesis
- D-Arabinose5-phosphate ⇌ D-Ribulose5-phosphate in the cytosol. D-arabinose-5-phosphate aldose-ketose-isomerase (EC 5.3.1.13), encoded by BGJBIG_04085.

D-arabinose degradation II
- D-Arabinose ⇌ D-Ribulose in the cytosol. D-arabinose aldose-ketose-isomerase (EC 5.3.1.3), encoded by BGJBIG_09880.

Taurine and hypotaurine metabolism
- ATP + Acetate ⇌ ADP + Acetylphosphate in the cytosol. ATP:acetate phosphotransferase (EC 2.7.2.1, 2.7.2.15), encoded by BGJBIG_05415.
- Phosphate + Acetyl-CoA ⇌ CoA + Acetylphosphate in the cytosol. acetyl-CoA:phosphate acetyltransferase (EC 2.3.1.8), encoded by BGJBIG_05410.

2-deoxy-D-glucose 6-phosphate degradation
- NAD + 2-Deoxy-D-gluconate ⇌ NADH + H+ + 3-Dehydro-2-deoxy-D-gluconate in the cytosol. 2-deoxy-D-gluconate 3-dehydrogenase (EC 1.1.1.125), encoded by BGJBIG_03815.

spermine and spermidine degradation I
- Acetyl-CoA + Spermidine → CoA + H+ + N1-Acetylspermidine in the cytosol. Spermidine acetyltransferase (EC 2.3.1.57), encoded by BGJBIG_11885.

Inositol phosphate metabolism
- H2O + Inositol 1-phosphate → Phosphate + L-Inositol in the cytosol. 1D-myo-Inositol 1-phosphate phosphohydrolase (EC 3.1.3.25), encoded by BGJBIG_02385.
- H2O + Inositol 4-phosphate → Phosphate + L-Inositol in the cytosol. 1D-myo-Inositol 4-phosphate phosphohydrolase (EC 3.1.3.25), encoded by BGJBIG_02385.

Phenylalanine metabolism
- NAD + CoA + Acetaldehyde ⇌ NADH + Acetyl-CoA + H+ in the cytosol. acetaldehyde:NAD+ oxidoreductase (CoA-acetylating) (EC 1.2.1.10), encoded by BGJBIG_08840 or BGJBIG_14530.
- 2-Oxoglutarate + L-Phenylalanine ⇌ L-Glutamate + Phenylpyruvate in the cytosol. L-Phenylalanine:2-oxoglutarate aminotransferase (EC 2.6.1.1, 2.6.1.5, 2.6.1.57), encoded by BGJBIG_00860 or BGJBIG_04445 or BGJBIG_06420 or BGJBIG_11895 or BGJBIG_15865 or BGJBIG_06420 or BGJBIG_04445 or BGJBIG_09975.

Steroid hormone biosynthesis
- H2O + Estrone 3-sulfate ⇌ Sulfate + H+ + Estrone in the cytosol. Estrone 3-sulfate sulfohydrolase (EC 3.1.6.1, 3.1.6.2), encoded by BGJBIG_02035 or BGJBIG_03115 or BGJBIG_03590 or BGJBIG_03595 or BGJBIG_03600 or BGJBIG_03605 or BGJBIG_03615 or BGJBIG_04235 or BGJBIG_04695 or BGJBIG_10035 or BGJBIG_16395 or BGJBIG_17905 or BGJBIG_17910.

Phosphonate and phosphinate metabolism
- Pyruvate + Ciliatine ⇌ L-Alanine + Phosphonoacetaldehyde in the cytosol. (2-Aminoethyl)phosphonate:pyruvate aminotransferase (EC 2.6.1.37), encoded by BGJBIG_17985.
- H2O + Phosphonoacetaldehyde → Phosphate + H+ + Acetaldehyde in the cytosol. 2-Phosphonoacetaldehyde phosphonohydrolase (EC 3.11.1.1), encoded by BGJBIG_17990.

L-lysine biosynthesis I
- Pyruvate + L-Aspartate4-semialdehyde → 2 H2O + H+ + Dihydrodipicolinate in the cytosol. L-Aspartate-4-semialdehyde hydro-lyase (adding pyruvate and cyclizing) (EC 4.2.1.52), encoded by BGJBIG_13870.

Carbon fixation in photosynthetic organisms
- Sedoheptulose 1,7-bisphosphate ⇌ Glycerone-phosphate + D-Erythrose4-phosphate in the cytosol. Sedoheptulose 1,7-bisphosphate D-glyceraldehyde-3-phosphate-lyase (EC 4.1.2.-, 4.1.2.13), encoded by BGJBIG_16850 or BGJBIG_16545.
- D-fructose-6-phosphate + Glyceraldehyde3-phosphate ⇌ D-Xylulose5-phosphate + D-Erythrose4-phosphate in the cytosol. D-Fructose 6-phosphate:D-glyceraldehyde-3-phosphate glycolaldehyde transferase (EC 2.2.1.1), encoded by BGJBIG_10365.

1,3-propanediol biosynthesis (engineered)
- D-Glucose [extracellular] + H+ [extracellular] → D-Glucose [cytosol] + H+ [cytosol]. D-glucose transport in via proton symport, encoded by BGJBIG_14120.

Lipoic acid metabolism
- ATP + Lipoate → PPi + Lipoyl-AMP in the cytosol. ATP:lipoate adenylyltransferase (EC 2.7.7.63), encoded by BGJBIG_10265.
- ATP + (R)-Lipoic acid → PPi + Lipoyl-AMP in the cytosol. ATP:lipoate adenylyltransferase (EC 2.7.7.63), encoded by BGJBIG_10265.

superoxide radicals degradation
- O2 + H2O2 → 2 H+ + 2 O2- in the cytosol. Superoxide:superoxide oxidoreductase (EC 1.15.1.1), encoded by BGJBIG_12425 or BGJBIG_12425.

rubber biosynthesis
- Isopentenyldiphosphate + Farnesyldiphosphate → PPi + H+ + trans,trans,cis-Geranylgeranyl diphosphate in the cytosol. Farnesyl diphosphate:Isopentenyl diphosphate farnesyl cistransferase (EC 2.5.1.-), encoded by BGJBIG_05535.

Sulfur metabolism
- H2O + 3-phosphoadenylylsulfate → Phosphate + APS in the cytosol. 3'-Phospho-5'-adenylyl sulfate 3'-phosphohydrolase (EC 3.1.3.7), encoded by BGJBIG_10455.
- 3-phosphoadenylylsulfate + trdrd → Adenosine 3-5-bisphosphate + H+ + Sulfite + trdox in the cytosol. adenosine 3',5'-bisphosphate,sulfite:oxidized-thioredoxin oxidoreductase (3'-phosphoadenosine-5'-phosphosulfate -forming) (EC 1.8.4.8), encoded by BGJBIG_00280 or BGJBIG_04170 or BGJBIG_08000 or BGJBIG_10040 or BGJBIG_10045 or BGJBIG_15745 or BGJBIG_17765.

Glutathione metabolism
- H2O + Cys-Gly ⇌ Glycine + L-Cysteine in the cytosol. L-cysteinylglycine dipeptidase (EC 3.4.11.1, 3.4.11.2, 3.4.11.23), encoded by BGJBIG_00210 or BGJBIG_08480 or BGJBIG_11710 or BGJBIG_17095 or BGJBIG_06920 or BGJBIG_16480.
- H2O2 + 2 GSH → 2 H2O + Oxidized glutathione in the cytosol. Glutathione:hydrogen-peroxide oxidoreductase (EC 1.11.1.9), encoded by BGJBIG_06670.

heterolactic fermentation
- NAD + 6-Phospho-D-gluconate → NADH + CO2 + D-Ribulose5-phosphate in the cytosol. rxn11040 (EC 1.1.1.343, 1.1.1.44), encoded by BGJBIG_11420.

Tyrosine metabolism
- H+ + Fumarate + Acetoacetate ⇌ H2O + Fumarylacetoacetate in the cytosol. 4-fumarylacetoacetate fumarylhydrolase (EC 3.7.1.2), encoded by BGJBIG_06200.
- H+ + L-Tyrosine → Tyramine + CO2 in the cytosol. L-tyrosine carboxy-lyase (tyramine-forming) (EC 4.1.1.25, 4.1.1.28), no gene assigned.

D-Alanine metabolism
- L-Alanine ⇌ D-Alanine in the cytosol. alanine racemase (EC 5.1.1.1), encoded by BGJBIG_07075.
- ATP + 2 D-Alanine → ADP + Phosphate + H+ + Ala-Ala in the cytosol. D-AlanineD-Alanine ligase (ADP-forming) (EC 6.3.2.4), encoded by BGJBIG_05465.

superpathway of methylglyoxal degradation
- D-Lactate + Ubiquinone-8 → Pyruvate + Ubiquinol-8 in the cytosol. D-lactate dehydrogenase (EC 1.1.-.-, 1.1.2.4, 1.1.5.-), encoded by BGJBIG_16285.

aerobic respiration I (cytochrome c)
- NADH + H+ + Ubiquinone-8 → NAD + Ubiquinol-8 in the cytosol. dihydronicotinamide adenine dinucleotide-coenzyme Q reductase (EC 1.6.5.2, 1.6.5.3, 1.6.5.9), encoded by BGJBIG_01100 or BGJBIG_16085.
- Succinate + Ubiquinone-8 → Fumarate + Ubiquinol-8 in the cytosol. fumarate reductase complex (i.e. FRD, involved in anaerobic respiration, repressed in aerobic respiration) (EC 1.3.5.1, 1.3.99.1), encoded by BGJBIG_03130 and BGJBIG_03135 and BGJBIG_03135 and BGJBIG_03130 and BGJBIG_03125.

vancomycin resistance I
- H2O + Ala-Ala ⇌ 2 D-Alanine in the cytosol. D-Ala-D-Ala dipeptidase (EC 3.4.13.22, 3.4.17.14), encoded by BGJBIG_03025.

acetoin degradation
- NAD + CoA + ACTN ⇌ NADH + Acetyl-CoA + H+ + Acetaldehyde in the cytosol. acetyl-CoA:acetoin O-acetyltransferase (EC 2.3.1.190), encoded by BGJBIG_10275 and BGJBIG_10275.

ophiobolin F biosynthesis
- Isopentenyldiphosphate + Geranylgeranyl diphosphate → PPi + H+ + pendp in the cytosol. geranylgeranyl-diphosphate:isopentenyl-diphosphate transtransferase (EC 2.5.1.81), encoded by BGJBIG_03950.

phenylmercury acetate degradation
- NADP + Hg ⇌ NADPH + H+ + Hg2+ in the cytosol. Hg:NADP+ oxidoreductase (EC 1.16.1.1), encoded by BGJBIG_01980 or BGJBIG_16110.

beta-Alanine metabolism
- L-Aspartate + H+ → CO2 + beta-Alanine in the cytosol. L-aspartate 1-carboxy-lyase (beta-alanine-forming) (EC 4.1.1.11, 4.1.1.15), encoded by BGJBIG_07820.
- ATP + beta-Alanine + Pantoate → PPi + AMP + 2 H+ + PAN in the cytosol. (R)-Pantoate:beta-alanine ligase (AMP-forming) (EC 6.3.2.1), encoded by BGJBIG_07815.

pyruvate to cytochrome bo oxidase electron transfer
- H2O + Pyruvate + Ubiquinone-8 → CO2 + Acetate + Ubiquinol-8 in the cytosol. pyruvic (cytochrome b1) dehydrogenase (EC 1.2.2.2, 1.2.5.1), encoded by BGJBIG_17200.

long-chain fatty acid activation
- ATP + CoA + ocdca → PPi + AMP + H+ + strcoa in the cytosol. acyl-coenzyme A ligase (EC 6.2.1.3), encoded by BGJBIG_00050 or BGJBIG_02210 or BGJBIG_05035 or BGJBIG_11400 or BGJBIG_12620.
- ATP + CoA + Myristic acid → PPi + AMP + H+ + Myristoyl-CoA in the cytosol. acyl-coenzyme A ligase (EC 6.2.1.3), encoded by BGJBIG_00050 or BGJBIG_02210 or BGJBIG_05035 or BGJBIG_11400 or BGJBIG_12620.

Carbon fixation pathways in prokaryotes
- FAD + Succinate + H+ → Fumarate + FADH2 in the cytosol. Succinate:(acceptor) oxidoreductase (EC 1.3.99.1), encoded by BGJBIG_03135 and BGJBIG_03130.

Glycerolipid metabolism
- NAD + Glycerol ⇌ NADH + H+ + D-Glyceraldehyde in the cytosol. Glycerol:NAD+ oxidoreductase (EC 1.1.1.-, 1.1.1.1, 1.1.1.21), encoded by BGJBIG_08840 or BGJBIG_14530.

trehalose biosynthesis I
- UDP-glucose + D-glucose-6-phosphate ⇌ UDP + Trehalose 6-phosphate in the cytosol. UDPglucose:D-glucose-6-phosphate 1-alpha-D-glucosyltransferase (EC 2.4.1.15), encoded by BGJBIG_01055.

Aminobenzoate degradation
- H2O + 4-Nitrophenyl phosphate → Phosphate + PNP in the cytosol. 4-Nitrophenyl phosphate phosphohydrolase (EC 3.1.3.1, 3.1.3.2, 3.1.3.41), encoded by BGJBIG_00460 or BGJBIG_03050 or BGJBIG_04720 or BGJBIG_05440 or BGJBIG_08185.

superpathway of histidine, purine, and pyrimidine biosynthesis
- S-Dihydroorotate + Ubiquinone-8 → Orotate + Ubiquinol-8 in the cytosol. (S)-dihydroorotate:quinone oxidoreductase (EC 1.3.3.1, 1.3.5.2), encoded by BGJBIG_13850.

9-decynoate biosynthesis
- ATP + Decanoate + ACP → PPi + AMP + H+ + Decanoyl-ACP in the cytosol. acyl-[acyl-carrier-protein] synthetase  (n-C10:0) (EC 6.2.1.20), encoded by BGJBIG_04375.

muropeptide degradation
- L-alanine-D-glutamate ⇌ L-alanine-L-glutamate in the cytosol. L-alanyl-gamma-glutamate epimerase (EC 5.1.1.-, 5.1.1.20), encoded by BGJBIG_14900.

sedoheptulose bisphosphate bypass
- ATP + Sedoheptulose7-phosphate → ADP + H+ + Sedoheptulose 1,7-bisphosphate in the cytosol. ATP:Sedoheptulose 7-phosphate 1-phosphotransferase (EC 2.7.1.11), encoded by BGJBIG_04360 or BGJBIG_18310.

superpathway of purine nucleotides de novo biosynthesis II
- ATP + Formate + GAR → ADP + Phosphate + H+ + N-Formyl-GAR in the cytosol. glycinamide ribonucleotide transformylase (EC 2.1.2.-), encoded by BGJBIG_12725.

pentose phosphate pathway (oxidative branch) I
- NADP + D-glucose-6-phosphate → NADPH + H+ + 6-phospho-D-glucono-1-5-lactone in the cytosol. D-glucose-6-phosphate:NADP+ 1-oxidoreductase (EC 1.1.1.363, 1.1.1.49), encoded by BGJBIG_11425.

Sphingolipid metabolism
- L-Serine + H+ + Palmitoyl-CoA → CoA + CO2 + 3-Dehydrosphinganine in the cytosol. Palmitoyl-CoA:L-serine C-palmitoyltransferase (decarboxylating) (EC 2.3.1.50), encoded by BGJBIG_13715.

lactate biosynthesis (archaea)
- Glyceraldehyde3-phosphate → Phosphate + enolaldehyde in the cytosol. RXN-8075, encoded by BGJBIG_06390.

thiazole biosynthesis II (aerobic bacteria)
- 1-deoxy-D-xylulose5-phosphate + Iminoglycine + C-terminal Gly-NH-CH(2)-C(O)SH residue → 2 H2O + H+ + (2R,5Z)-4-methyl-5-[2-(phosphonatooxy)ethylidene]-2,5-dihydro-1,3-thiazole-2-carboxylate + C-terminal Gly-Gly residue in the cytosol. thiazole synthase (EC 2.8.1.10), encoded by BGJBIG_12405.
- ATP + C-terminal Gly-Gly residue → PPi + Adenylated-ThiS-Proteins in the cytosol. ATP:[ThiS] adenylyltransferase (EC 2.7.7.73, 2.7.7.M15), encoded by BGJBIG_12390.

pyruvate fermentation to acetate and lactate I
- NAD + CoA + Pyruvate → NADH + CO2 + Acetyl-CoA in the cytosol. pyruvate:NAD+ 2-oxidoreductase (CoA-acetylating) (EC 1.2.1.-, 1.2.1.M10, 1.2.4.1), encoded by BGJBIG_03660.

superpathway of branched chain amino acid biosynthesis
- NADP + (2R)-2,3-dihydroxy-3-methylbutanoate ⇌ NADPH + H+ + (2S)-2-hydroxy-2-methyl-3-oxobutanoate in the cytosol. (R)-2,3-Dihydroxy-3-methylbutanoate:NADP+ oxidoreductase (isomerizing) (EC 1.1.1.86), encoded by BGJBIG_18370.

ATP biosynthesis
- ADP [cytosol] + Phosphate [cytosol] + 4 H+ [extracellular] ⇌ H2O [cytosol] + ATP [cytosol] + 3 H+ [cytosol]. F(1)-ATPase (EC 3.6.3.14, 7.1.2.2), encoded by BGJBIG_14840 or BGJBIG_14815 or BGJBIG_14820 or BGJBIG_14845 or BGJBIG_14835 or BGJBIG_14830 or BGJBIG_14825.

superpathway of fucose and rhamnose degradation
- alpha-L-Rhamnose ⇌ beta-L-Rhamnose in the cytosol. RXN0-5306 (EC 5.1.3.-, 5.1.3.32), encoded by BGJBIG_09865.
- 6-deoxy-alpha-L-galactopyranose ⇌ 6-deoxy-beta-L-galactopyranose in the cytosol. RXN0-5298 (EC 5.1.3.-, 5.1.3.29), encoded by BGJBIG_09865.

thiamine diphosphate biosynthesis I (E. coli)
- 2 H+ + 4-Amino-2-methyl-5-diphosphomethylpyrimidine + (2R,5Z)-4-methyl-5-[2-(phosphonatooxy)ethylidene]-2,5-dihydro-1,3-thiazole-2-carboxylate → CO2 + PPi + Thiamine phosphate in the cytosol. thiamin phosphate synthase (EC 2.5.1.3), encoded by BGJBIG_12410.

biotin biosynthesis II
- L-Lysine + 8-Amino-7-oxononanoate ⇌ 7-8-Diaminononanoate + Allysine in the cytosol. L-lysine:8-amino-7-oxononanoate aminotransferase (EC 2.6.1.105), encoded by BGJBIG_15680.

thiazole biosynthesis I (facultative anaerobic bacteria)
- NADPH + S-Adenosyl-L-methionine + L-Tyrosine → NADP + L-Methionine + p-Cresol + 5'-Deoxyadenosine + Iminoglycine in the cytosol. [c0] (EC 4.1.99.19), encoded by BGJBIG_12395.

methylerythritol phosphate pathway I
- H2O + 1-Hydroxy-2-methyl-2-butenyl 4-diphosphate + Oxidized-flavodoxins ⇌ 2 H+ + 2-C-methyl-D-erythritol2-4-cyclodiphosphate + Reduced-flavodoxins in the cytosol. [c0] (EC 1.17.7.3), encoded by BGJBIG_01225.

lipoate biosynthesis and incorporation III (Bacillus)
- Octanoyl-ACP + Gcv-H ⇌ H+ + ACP + N(6)-octanoyl-L-lysine residue in the cytosol. octanoyl:GcvH transferase (EC 2.3.1.181), encoded by BGJBIG_11835.

mycobacterial sulfolipid biosynthesis
- 3-phosphoadenylylsulfate + TRHL → Adenosine 3-5-bisphosphate + H+ + 2-O-sulfo-alpha,alpha-trehalose in the cytosol. [c0] (EC 2.8.2.37), encoded by BGJBIG_10480.

thioredoxin pathway
- NADP + Red-Thioredoxin ⇌ NADPH + H+ + Ox-Thioredoxin in the cytosol. NADPH-thioredoxin reductase (EC 1.8.1.9), encoded by BGJBIG_07995.

tetrahydromethanopterin biosynthesis
- 4-(beta-D-ribofuranosyl)-N-succinylaminobenzene 5'-phosphate ⇌ Fumarate + (1S)-1-(4-aminophenyl)-1,4-anhydro-5-O-phosphonato-D-ribitol in the cytosol. [c0] (EC 4.3.2.-), encoded by BGJBIG_06145.
- (1S)-1-(4-aminophenyl)-1,4-anhydro-5-O-phosphonato-D-ribitol + [1-(2-amino-7-methyl-4-oxo-7,8-dihydro-3H-pteridin-6-yl)]ethyl diphosphate → PPi + [1-(2-amino-7-methyl-4-oxo-7,8-dihydro-3H-pteridin-6-yl)]ethyl-4-(beta-D-ribofuranosyl)aminobenzene 5'-phosphate in the cytosol. [c0], encoded by BGJBIG_15470.

glycogen degradation I
- Phosphate + Maltotetraose ⇌ Glucose-1-phosphate + Amylotriose in the cytosol. maltodextrin phosphorylase (EC 2.4.1.1), encoded by BGJBIG_14805.

thiazole component of thiamine diphosphate biosynthesis I
- L-Cysteine + Sulfur-Carrier-Proteins-ThiI → L-Alanine + C15812 in the cytosol. cysteine:[ThiI sulfur-carrier protein]-L-cysteine sulfurtransferase desulfurase, encoded by BGJBIG_04685.

archaetidylinositol biosynthesis
- Inositol 3-phosphate + 5'-O-[({[(2S)-2,3-bis{[(3R,7R,11R)-3,7,11,15-tetramethylhexadecyl]oxy}propoxy]phosphinato}oxy)phosphinato]cytidine → CMP + H+ + (2S)-2,3-bis{[(3R,7R,11R)-3,7,11,15-tetramethylhexadecyl]oxy}propyl (1S,2R,3S,4S,5R,6R)-2,3,4,6-tetrahydroxy-5-(phosphonatooxy)cyclohexyl phosphate in the cytosol. [c0] (EC 2.7.8.39), encoded by BGJBIG_16020.
- H2O + (2S)-2,3-bis{[(3R,7R,11R)-3,7,11,15-tetramethylhexadecyl]oxy}propyl (1S,2R,3S,4S,5R,6R)-2,3,4,6-tetrahydroxy-5-(phosphonatooxy)cyclohexyl phosphate → Phosphate + 2,3-O-diphytanyl-sn-glycero-1-phospho-myo-inositol in the cytosol. [c0], encoded by BGJBIG_16020.

phosphopantothenate biosynthesis III (archaebacteria)
- H2O + 3-Methyl-2-oxobutanoate + 5,10-Methylenetetrahydromethanopterin ⇌ 2-Dehydropantoate + H4MPT in the cytosol. [c0] (EC 2.1.2.11), encoded by BGJBIG_12695.

Tryptophan metabolism
- 2-Amino-3-carboxymuconate semialdehyde → H2O + Quinolinate in the cytosol. rxn02989, no gene assigned.
- NAD + CoA + H+ + 2-Oxoadipate → NADH + CO2 + Glutaryl-CoA in the cytosol. 2-oxoadipate dehydrogenase complex (EC 1.2.4.2, 1.8.1.4, 2.3.1.61), no gene assigned.

aminopropanol phosphate biosynthesis II
- H+ + L-2-Amino-acetoacetate → CO2 + Aminoacetone in the cytosol. L-2-amino-3-oxobutanoate decarboxylation (spontaneous), no gene assigned.

L-lysine degradation VII
- H2O2 + 2-Oxo-6-aminocaproate → H2O + CO2 + 5-Aminopentanoate in the cytosol. RXN-8243, no gene assigned.

coenzyme M biosynthesis I
- Sulfoacetaldehyde + L-Cysteine → 2-(sulfomethyl)thiazolidine-4-carboxylic acid + H2O in the cytosol. sulfomethyl thiazolidine synthase, no gene assigned.
- sulfoethylcysteine + H2O → NH3 + Pyruvate + CoM in the cytosol. coenzyme M synthase, no gene assigned.